One subsystem of ModelinRefCondition_utp_c (bgoli/cbmpy-dev), a genome-scale metabolic model of an organism or community that the file does not name: 30 reactions.
The model file names no subsystems; reactions are grouped by the subsystem or pathway that their identifiers have in BiGG, VMH, KEGG or MetaCyc, so a group may be only a fragment of its pathway.

1. stearoyl-CoA desaturase (delta-9 desaturase)
   2 H+ + O2 + Octadecanoyl-ACP (n-C18_0ACP) + 2 Reduced ferredoxin → 2 H2O + cis-octadec-9-enoyl-[acyl-carrier protein] (n-C18_1) + 2 Oxidized ferredoxin  (cytosol)

2. glycerol-3-phosphate acyltransferase (C18_1)
   cis-octadec-9-enoyl-[acyl-carrier protein] (n-C18_1) + Glycerol 3-phosphate → acyl carrier protein + 1-octadec-9-enoyl-sn-glycerol 3-phosphate  (cytosol)

3. 1-octadec-enoyl-sn-glycerol 3-phosphate O-acyltransferase (n-C18_1)
   1-octadec-9-enoyl-sn-glycerol 3-phosphate + cis-octadec-9-enoyl-[acyl-carrier protein] (n-C18_1) → acyl carrier protein + 1,2-dioctadec-9-enoyl-sn-glycerol 3-phosphate  (cytosol)

4. CDP-diacylglycerol synthetase (n-C18_1)
   H+ + 1,2-dioctadec-9-enoyl-sn-glycerol 3-phosphate + CTP → Diphosphate + CDP-1,2-dioctadec-9-enoylglycerol  (cytosol)

5. Phosphatidylglycerol synthase (n-C18_1)
   CDP-1,2-dioctadec-9-enoylglycerol + Glycerol 3-phosphate → H+ + CMP + Phosphatidylglycerophosphate (dioctadec-9-enoyl, n-C18_1)  (cytosol)

6. phosphatidylglycerol phosphate phosphatase (n-C18_1)
   H2O + Phosphatidylglycerophosphate (dioctadec-9-enoyl, n-C18_1) → Phosphate + Phosphatidylglycerol (dioctadec-9-enoyl, n-C18_1)  (cytosol)

7. stearoyl-CoA desaturase (delta-12 desaturase)
   2 H+ + O2 + cis-octadec-9-enoyl-[acyl-carrier protein] (n-C18_1) + 2 Reduced ferredoxin → 2 H2O + linoleoyl-ACP (n-C18_2ACP) + 2 Oxidized ferredoxin  (cytosol)

8. stearoyl-CoA desaturase (delta-6 desaturase)
   2 H+ + O2 + linoleoyl-ACP (n-C18_2ACP) + 2 Reduced ferredoxin → 2 H2O + G-linolenoilACP + 2 Oxidized ferredoxin  (cytosol)

9. 1-octadec-enoyl-sn-glycerol 3-phosphate O-acyltransferase (n-C18_3)
   1-octadec-6-9-12trienoyl-sn-glycerol 3-phosphate + G-linolenoilACP → acyl carrier protein + 1,2-dioctadec-6-9-12-trienoyl-sn-glycerol 3-phosphate  (cytosol)

10. CDP-diacylglycerol synthetase (n-C18_3)
   H+ + 1,2-dioctadec-6-9-12-trienoyl-sn-glycerol 3-phosphate + CTP → Diphosphate + CDP-1,2-dioctadec-6-9-12-trienoylglycerol  (cytosol)

11. Phosphatidylglycerol synthase (n-C18_3)
   CDP-1,2-dioctadec-6-9-12-trienoylglycerol + Glycerol 3-phosphate → H+ + CMP + Phosphatidylglycerophosphate (dioctadec-6-9-12-trienoyl, n-C18_3)  (cytosol)

12. phosphatidylglycerol phosphate phosphatase (n-C18_3)
   H2O + Phosphatidylglycerophosphate (dioctadec-6-9-12-trienoyl, n-C18_3) → Phosphate + Phosphatidylglycerol (dioctadec-6-9-12-trienoyl, n-C18_3)  (cytosol)

13. glycerol-3-phosphate acyltransferase (C18_4)
   G-linolenoilACP + Glycerol 3-phosphate → acyl carrier protein + 1-octadec-6-9-12trienoyl-sn-glycerol 3-phosphate  (cytosol)

14. 1-octadec-enoyl-sn-glycerol 3-phosphate O-acyltransferase (n-C18_2)
   1-octadec-9-12-dienoyl-sn-glycerol 3-phosphate + linoleoyl-ACP (n-C18_2ACP) → acyl carrier protein + 1,2-dioctadec-9-12-dienoyl-sn-glycerol 3-phosphate  (cytosol)

15. CDP-diacylglycerol synthetase (n-C18_2)
   H+ + 1,2-dioctadec-9-12-dienoyl-sn-glycerol 3-phosphate + CTP → Diphosphate + CDP-1,2-dioctadec-9-12-dienoylglycerol  (cytosol)

16. Phosphatidylglycerol synthase (n-C18_2)
   CDP-1,2-dioctadec-9-12-dienoylglycerol + Glycerol 3-phosphate → H+ + CMP + Phosphatidylglycerophosphate (dioctadec-9-12-dienoyl, n-C18_2)  (cytosol)

17. phosphatidylglycerol phosphate phosphatase (n-C18_2)
   H2O + Phosphatidylglycerophosphate (dioctadec-9-12-dienoyl, n-C18_2) → Phosphate + Phosphatidylglycerol (dioctadec-9-12-dienoyl, n-C18_2)  (cytosol)

18. stearoyl-CoA desaturase (delta-15 desaturase)
   2 H+ + O2 + linoleoyl-ACP (n-C18_2ACP) + 2 Reduced ferredoxin → 2 H2O + 2 Oxidized ferredoxin + A-lineloyl-ACP (n-C18_3ACP)  (cytosol)

19. glycerol-3-phosphate acyltransferase (C18_3)
   A-lineloyl-ACP (n-C18_3ACP) + Glycerol 3-phosphate → acyl carrier protein + 1-octadec-9-12-15-trienoyl-sn-glycerol 3-phosphate  (cytosol)

20. 1-octadec-enoyl-sn-glycerol 3-phosphate O-acyltransferase (n-C18_3)
   A-lineloyl-ACP (n-C18_3ACP) + 1-octadec-9-12-15-trienoyl-sn-glycerol 3-phosphate → acyl carrier protein + 1,2-dioctadec-9-12-15-trienoyl-sn-glycerol 3-phosphate  (cytosol)

21. CDP-diacylglycerol synthetase (n-C18_3)
   H+ + 1,2-dioctadec-9-12-15-trienoyl-sn-glycerol 3-phosphate + CTP → Diphosphate + CDP-1,2-dioctadec-9-12-15-trienoylglycerol  (cytosol)

22. Phosphatidylglycerol synthase (n-C18_3)
   CDP-1,2-dioctadec-9-12-15-trienoylglycerol + Glycerol 3-phosphate → H+ + CMP + Phosphatidylglycerophosphate (dioctadec-9-12-15-trienoyl, n-C18_3)  (cytosol)

23. phosphatidylglycerol phosphate phosphatase (n-C18_3)
   H2O + Phosphatidylglycerophosphate (dioctadec-9-12-15-trienoyl, n-C18_3) → Phosphate + Phosphatidylglycerol (dioctadec-9-12-15-trienoyl, n-C18_3)  (cytosol)

24. stearoyl-CoA desaturase (delta-6 desaturase)
   2 H+ + O2 + 2 Reduced ferredoxin + A-lineloyl-ACP (n-C18_3ACP) → 2 H2O + OctadecatetraenoilACP + 2 Oxidized ferredoxin  (cytosol)

25. glycerol-3-phosphate acyltransferase (C18_3)
   OctadecatetraenoilACP + Glycerol 3-phosphate → acyl carrier protein + 1-octadec-6-9-12-15-tetraenoyl-sn-glycerol 3-phosphate  (cytosol)

26. 1-octadec-enoyl-sn-glycerol 3-phosphate O-acyltransferase (n-C18_4)
   1-octadec-6-9-12-15-tetraenoyl-sn-glycerol 3-phosphate + OctadecatetraenoilACP → acyl carrier protein + 1,2-dioctadec-6-9-12-15-tetraenoyl-sn-glycerol 3-phosphate  (cytosol)

27. CDP-diacylglycerol synthetase (n-C18_4)
   H+ + 1,2-dioctadec-6-9-12-15-tetraenoyl-sn-glycerol 3-phosphate + CTP → Diphosphate + CDP-1,2-dioctadec-6-9-12-15-tetraenoylglycerol  (cytosol)

28. Phosphatidylglycerol synthase (n-C18_4)
   CDP-1,2-dioctadec-6-9-12-15-tetraenoylglycerol + Glycerol 3-phosphate → H+ + CMP + Phosphatidylglycerophosphate (dioctadec-6-9-12-15-tetraenoyl, n-C18_4)  (cytosol)

29. phosphatidylglycerol phosphate phosphatase (n-C18_4)
   H2O + Phosphatidylglycerophosphate (dioctadec-6-9-12-15-tetraenoyl, n-C18_4) → Phosphate + Phosphatidylglycerol (dioctadec-6-9-12-15-tetraenoyl, n-C18_4)  (cytosol)

30. glycerol-3-phosphate acyltransferase (C18_2)
   linoleoyl-ACP (n-C18_2ACP) + Glycerol 3-phosphate → acyl carrier protein + 1-octadec-9-12-dienoyl-sn-glycerol 3-phosphate  (cytosol)

Subsystem: Fatty acid biosynthesis